Glycerophospholipid metabolism in Enterococcus faecium 505
Subsystem of AGORA2 Enterococcus faecium 505, a genome-scale metabolic model of Enterococcus faecium 505, version 2.01. It holds 135 reactions and 62 genes.

1. 14-methyl-hexa-decanoyl-ACP[acyl-carrier-protein] transferase (AIHPDCOATA), EC 2.3.1.180
   14-methyl-hexa-decanoyl-ACP + CoA <-> acyl carrier protein + fa12coa,Anteiso-C17:0 CoA Anteisoheptadecanoyl-CoA  (cytosol)
   Genes: WP_025478419.1 or HMPREF1348_RS08965 or HMPREF1348_RS14530

2. 2-methylbutanoyl-CoA[acyl-carrier-protein] transferase (2MBCOATA), EC 2.3.1.180
   2-methylbutanoyl-CoA(4-) + acyl carrier protein <-> 2-methylbutanoyl-ACP,2-methylbutyryl-ACP + CoA  (cytosol)
   Genes: HMPREF1348_RS14530 or HMPREF1348_RS08965 or WP_025478419.1

3. 12-methyl-tetra-decanoyl-ACP[acyl-carrier-protein] transferase (AIPDCOATA), EC 2.3.1.180
   12-methyl-tetra-decanoyl-ACP + CoA <-> acyl carrier protein + fa4coa,Anteiso-C15:0 CoA Anteisopentadecanoyl-CoA  (cytosol)
   Genes: HMPREF1348_RS14530 or HMPREF1348_RS08965 or WP_025478419.1

4. 2-methylpropionyl-CoA[acyl-carrier-protein] transferase (IBCOATA), EC 2.3.1.180
   acyl carrier protein + isobutyryl-CoA(4-) <-> 2-methylpropionyl-ACP,isobutyryl-ACP + CoA  (cytosol)
   Genes: HMPREF1348_RS14530 or HMPREF1348_RS08965 or WP_025478419.1

5. 14-methyl-pentadecanoyl-ACP[acyl-carrier-protein] transferase (IHDCOATA), EC 2.3.1.180
   14-methyl-pentadecanoyl-ACP + CoA <-> acyl carrier protein + fa6coa,Iso-C16:0 CoA Isohexadecanoyl-CoA  (cytosol)
   Genes: HMPREF1348_RS14530 or WP_025478419.1 or HMPREF1348_RS08965

6. 15-methyl-hexa-decanoyl-ACP[acyl-carrier-protein] transferase (IHPDCOATA), EC 2.3.1.180
   15-methyl-hexa-decanoyl-ACP + CoA <-> acyl carrier protein + fa11coa, Iso-C17:0 CoA Isoheptadecanoyl-CoA  (cytosol)
   Genes: HMPREF1348_RS14530 or WP_025478419.1 or HMPREF1348_RS08965

7. 13-methyl-tetra-decanoyl-ACP[acyl-carrier-protein] transferase (IPDCOATA), EC 2.3.1.180
   13-methyl-tetra-decanoyl-ACP + CoA <-> acyl carrier protein + fa3coa,Iso-C15:0 CoA Isopentadecanoyl-CoA  (cytosol)
   Genes: WP_025478419.1 or HMPREF1348_RS08965 or HMPREF1348_RS14530

8. 12-methyl-tridecanoyl-ACP[acyl-carrier-protein] transferase (ITDCOATA), EC 2.3.1.180
   12-methyl-tridecanoyl-ACP + CoA <-> acyl carrier protein + fa1coa,Iso-C14:0 CoA Isotetradecanoyl-CoA  (cytosol)
   Genes: HMPREF1348_RS14530 or HMPREF1348_RS08965 or WP_025478419.1

9. 3-methylbutanoyl-CoA[acyl-carrier-protein] transferase (IVCOATA), EC 2.3.1.180
   acyl carrier protein + Isovaleryl-CoA <-> 3-methylbutanoyl-ACP,isovaleryl-ACP + CoA  (cytosol)
   Genes: HMPREF1348_RS08965 or WP_025478419.1 or HMPREF1348_RS14530

10. hexadecanoyl-ACP[acyl-carrier-protein] transferase (PMTCOATA), EC 2.3.1.180
   CoA + Palmitoyl-ACP (n-C16:0ACP) <-> acyl carrier protein + Palmitoyl-CoA (n-C16:0CoA)  (cytosol)
   Genes: WP_025478419.1 or HMPREF1348_RS08965 or HMPREF1348_RS14530

11. stearyl-ACP[acyl-carrier-protein] transferase (STCOATA), EC 2.3.1.180
   CoA + Octadecanoyl-ACP (n-C18:0ACP) <-> acyl carrier protein + Stearoyl-CoA (n-C18:0CoA)  (cytosol)
   Genes: HMPREF1348_RS14530 or WP_025478419.1 or HMPREF1348_RS08965

12. tetradecanoyl-ACP[acyl-carrier-protein] transferase (TDCOATA), EC 2.3.1.180
   CoA + Myristoyl-ACP (n-C14:0ACP) <-> acyl carrier protein + Tetradecanoyl-CoA (n-C14:0CoA)  (cytosol)
   Genes: HMPREF1348_RS14530 or HMPREF1348_RS08965 or WP_025478419.1

13. myristoyl-1-acylglycerol-3-phosphate O-acyltransferase (ACOAAGPAT140), EC 2.3.1.51
   1-tetradecanoyl-sn-glycerol 3-phosphate + Tetradecanoyl-CoA (n-C14:0CoA) -> CoA + 1,2-ditetradecanoyl-sn-glycerol 3-phosphate  (cytosol)
   Genes: HMPREF1348_RS07220 or WP_002309961.1

14. CDP-diacylglycerol synthetase (n-C14:0) (DASYN140), EC 2.7.7.41
   CTP + H+ + 1,2-ditetradecanoyl-sn-glycerol 3-phosphate -> CDP-1,2-ditetradecanoylglycerol + Diphosphate  (cytosol)
   Genes: WP_002400343.1 or HMPREF1348_RS06390

15. Phosphatidylglycerol synthase (n-C14:0) (PGSA140), EC 2.7.8.5
   CDP-1,2-ditetradecanoylglycerol + Glycerol 3-phosphate -> CMP + H+ + Phosphatidylglycerophosphate (ditetradecanoyl, n-C14:0)  (cytosol)
   Genes: WP_002310442.1 or HMPREF1348_RS14370 or HMPREF1348_RS08730

16. phosphatidylglycerol phosphate phosphatase (n-C14:0) (PGPP140), EC 3.1.3.27
   H2O + Phosphatidylglycerophosphate (ditetradecanoyl, n-C14:0) -> Phosphatidylglycerol (ditetradecanoyl, n-C14:0) + phosphate  (cytosol)
   Genes: WP_002373868.1

17. myristoyl-cardiolipin synthase (CLPNS140), EC 2.7.8.-
   2 Phosphatidylglycerol (ditetradecanoyl, n-C14:0) <-> cardiolipin (tetratetradecanoyl, n-C14:0) + Glycerol  (cytosol)
   Genes: HMPREF1348_RS06990 or HMPREF1348_RS10655

18. palmitoyl-cardiolipin synthase (CLPNS160), EC 2.7.8.-
   2 Phosphatidylglycerol (dihexadecanoyl, n-C16:0) <-> cardiolipin (tetrahexadecanoyl, n-C16:0) + Glycerol  (cytosol)
   Genes: HMPREF1348_RS10655 or HMPREF1348_RS06990

19. stearoyl-cardiolipin synthase (CLPNS180), EC 2.7.8.-
   2 Phosphatidylglycerol (dioctadecanoyl, n-C18:0) <-> cardiolipin (tetraoctadecanoyl, n-C18:0) + Glycerol  (cytosol)
   Genes: HMPREF1348_RS10655 or HMPREF1348_RS06990

20. anteisopentadecanoyl-cardiolipin synthase (CLPNSAI15), EC 2.7.8.-
   2 Phosphatidylglycerol (12-methyl-tetradecanoyl, anteiso-C15) <-> cardiolipin (12-methyl-tetradecanoyl, anteiso-C15) + Glycerol  (cytosol)
   Genes: HMPREF1348_RS10655 or HMPREF1348_RS06990

21. anteisoheptadecanoyl-cardiolipin synthase (CLPNSAI17), EC 2.7.8.-
   2 Phosphatidylglycerol (14-methyl-hexadecanoyl, anteiso-C17) <-> cardiolipin (14-methyl-hexadecanoyl, anteiso-C17) + Glycerol  (cytosol)
   Genes: HMPREF1348_RS10655 or HMPREF1348_RS06990

22. isotetradecanoyl-cardiolipin synthase (CLPNSI14), EC 2.7.8.-
   2 Phosphatidylglycerol (12-methyltridecanoyl, iso-C14) <-> cardiolipin (12-methyl-tridecanoyl, iso-C14) + Glycerol  (cytosol)
   Genes: HMPREF1348_RS06990 or HMPREF1348_RS10655

23. isopentadecanoyl-cardiolipin synthase (CLPNSI15), EC 2.7.8.-
   2 Phosphatidylglycerol (13-methyltetradecanoyl, iso-C15) <-> cardiolipin (13-methyl-tetradecanoyl, iso-C15) + Glycerol  (cytosol)
   Genes: HMPREF1348_RS10655 or HMPREF1348_RS06990

24. isohexadecanoyl-cardiolipin synthase (CLPNSI16), EC 2.7.8.-
   2 Phosphatidylglycerol (14-methylpentadecanoyl, iso-C16) <-> cardiolipin (14-methyl-pentadecanoyl, iso-C16) + Glycerol  (cytosol)
   Genes: HMPREF1348_RS06990 or HMPREF1348_RS10655

25. isoheptadecanoyl-cardiolipin synthase (CLPNSI17), EC 2.7.8.-
   2 Phosphatidylglycerol (15-methyl-hexadecanoyl, iso-C17) <-> cardiolipin (15-methyl-hexadecanoyl, iso-C17) + Glycerol  (cytosol)
   Genes: HMPREF1348_RS06990 or HMPREF1348_RS10655

26. Glycerol dehydrogenase (GLYCDx), EC 1.1.1.6
   Glycerol + NAD+ -> glycerone + H+ + NADH  (cytosol)
   Genes: (HMPREF1348_RS10345 or WP_002373950.1 or HMPREF1348_RS13065) or (HMPREF1348_RS13065 or WP_002373950.1 or HMPREF1348_RS10345)

27. Glycerol Kinase (GLYK), EC 2.7.1.30
   ATP + Glycerol -> ADP + Glycerol 3-phosphate + H+  (cytosol)
   Genes: WP_010731869.1 or HMPREF1348_RS14390

28. glycerol-3-phosphate acyltransferase (C12:0) (G3PAT120), EC 2.3.1.15
   Dodecanoyl-ACP (n-C12:0ACP) + Glycerol 3-phosphate -> 1-acyl-sn-glycerol 3-phosphate(2-) + acyl carrier protein  (cytosol)
   Genes: WP_002290229.1 or (HMPREF1348_RS04370 and HMPREF1348_RS03600)

29. 1-tetradecanoyl-sn-glycerol 3-phosphate O-acyltransferase (n-C12:0) (AGPAT120), EC 2.3.1.51
   1-acyl-sn-glycerol 3-phosphate(2-) + Dodecanoyl-ACP (n-C12:0ACP) -> acyl carrier protein + 1,2-didodecanoyl-sn-glycerol 3-phosphate  (cytosol)
   Genes: HMPREF1348_RS07220 or WP_002309961.1

30. CDP-diacylglycerol synthetase (n-C12:0) (DASYN120), EC 2.7.7.41
   CTP + H+ + 1,2-didodecanoyl-sn-glycerol 3-phosphate -> CDP-1,2-didodecanoylglycerol + Diphosphate  (cytosol)
   Genes: WP_002400343.1 or HMPREF1348_RS06390

31. Phosphatidylglycerol synthase (n-C12:0) (PGSA120), EC 2.7.8.5
   CDP-1,2-didodecanoylglycerol + Glycerol 3-phosphate -> CMP + H+ + Phosphatidylglycerophosphate (didodecanoyl, n-C12:0)  (cytosol)
   Genes: WP_002310442.1 or HMPREF1348_RS08730 or HMPREF1348_RS14370

32. phosphatidylglycerol phosphate phosphatase (n-C14:0) (PGPP120), EC 3.1.3.27
   H2O + Phosphatidylglycerophosphate (didodecanoyl, n-C12:0) -> Phosphatidylglycerol (didodecanoyl, n-C12:0) + phosphate  (cytosol)
   Genes: WP_002373868.1

33. glycerol-3-phosphate acyltransferase (C14:0) (G3PAT140), EC 2.3.1.15
   Glycerol 3-phosphate + Myristoyl-ACP (n-C14:0ACP) -> 1-tetradecanoyl-sn-glycerol 3-phosphate + acyl carrier protein  (cytosol)
   Genes: WP_002290229.1 or (HMPREF1348_RS04370 and HMPREF1348_RS03600)

34. 1-tetradecanoyl-sn-glycerol 3-phosphate O-acyltransferase (n-C14:0) (AGPAT140), EC 2.3.1.51
   1-tetradecanoyl-sn-glycerol 3-phosphate + Myristoyl-ACP (n-C14:0ACP) -> acyl carrier protein + 1,2-ditetradecanoyl-sn-glycerol 3-phosphate  (cytosol)
   Genes: WP_002309961.1 or HMPREF1348_RS07220

35. glycerol-3-phosphate acyltransferase (C14:1) (G3PAT141), EC 2.3.1.15
   Glycerol 3-phosphate + cis-tetradec-7-enoyl-[acyl-carrier protein] (n-C14:1) -> 1-tetradec-7-enoyl-sn-glycerol 3-phosphate + acyl carrier protein  (cytosol)
   Genes: WP_002290229.1 or (HMPREF1348_RS04370 and HMPREF1348_RS03600)

36. 1-tetradec-7-enoyl-sn-glycerol 3-phosphate O-acyltransferase (n-C14:1) (AGPAT141), EC 2.3.1.51
   1-tetradec-7-enoyl-sn-glycerol 3-phosphate + cis-tetradec-7-enoyl-[acyl-carrier protein] (n-C14:1) -> acyl carrier protein + 1,2-ditetradec-7-enoyl-sn-glycerol 3-phosphate  (cytosol)
   Genes: WP_002309961.1 or HMPREF1348_RS07220

37. CDP-diacylglycerol synthetase (n-C14:1) (DASYN141), EC 2.7.7.41
   CTP + H+ + 1,2-ditetradec-7-enoyl-sn-glycerol 3-phosphate -> CDP-1,2-ditetradec-7-enoylglycerol + Diphosphate  (cytosol)
   Genes: WP_002400343.1 or HMPREF1348_RS06390

38. Phosphatidylglycerol synthase (n-C14:1) (PGSA141), EC 2.7.8.5
   CDP-1,2-ditetradec-7-enoylglycerol + Glycerol 3-phosphate -> CMP + H+ + Phosphatidylglycerophosphate (ditetradec-7-enoyl, n-C14:1)  (cytosol)
   Genes: HMPREF1348_RS14370 or HMPREF1348_RS08730 or WP_002310442.1

39. phosphatidylglycerol phosphate phosphatase (n-C14:1) (PGPP141), EC 3.1.3.27
   H2O + Phosphatidylglycerophosphate (ditetradec-7-enoyl, n-C14:1) -> Phosphatidylglycerol (ditetradec-7-enoyl, n-C14:1) + phosphate  (cytosol)
   Genes: WP_002373868.1

40. glycerol-3-phosphate acyltransferase (C16:0) (G3PAT160), EC 2.3.1.15
   Glycerol 3-phosphate + Palmitoyl-ACP (n-C16:0ACP) -> 1-hexadecanoyl-sn-glycerol 3-phosphate + acyl carrier protein  (cytosol)
   Genes: WP_002290229.1 or (HMPREF1348_RS04370 and HMPREF1348_RS03600)

41. palmitoyl-1-acylglycerol-3-phosphate O-acyltransferase (ACOAAGPAT160), EC 2.3.1.51
   1-hexadecanoyl-sn-glycerol 3-phosphate + Palmitoyl-CoA (n-C16:0CoA) -> CoA + 1,2-dihexadecanoyl-sn-glycerol 3-phosphate  (cytosol)
   Genes: WP_002309961.1 or HMPREF1348_RS07220

42. CDP-diacylglycerol synthetase (n-C16:0) (DASYN160), EC 2.7.7.41
   CTP + H+ + 1,2-dihexadecanoyl-sn-glycerol 3-phosphate -> CDP-1,2-dihexadecanoylglycerol + Diphosphate  (cytosol)
   Genes: HMPREF1348_RS06390 or WP_002400343.1

43. Phosphatidylglycerol synthase (n-C16:0) (PGSA160), EC 2.7.8.5
   CDP-1,2-dihexadecanoylglycerol + Glycerol 3-phosphate -> CMP + H+ + Phosphatidylglycerophosphate (dihexadecanoyl, n-C16:0)  (cytosol)
   Genes: HMPREF1348_RS14370 or HMPREF1348_RS08730 or WP_002310442.1

44. phosphatidylglycerol phosphate phosphatase (n-C16:0) (PGPP160), EC 3.1.3.27
   H2O + Phosphatidylglycerophosphate (dihexadecanoyl, n-C16:0) -> Phosphatidylglycerol (dihexadecanoyl, n-C16:0) + phosphate  (cytosol)
   Genes: WP_002373868.1

45. 1-hexadecanoyl-sn-glycerol 3-phosphate O-acyltransferase (n-C16:0) (AGPAT160), EC 2.3.1.51
   1-hexadecanoyl-sn-glycerol 3-phosphate + Palmitoyl-ACP (n-C16:0ACP) -> acyl carrier protein + 1,2-dihexadecanoyl-sn-glycerol 3-phosphate  (cytosol)
   Genes: WP_002309961.1 or HMPREF1348_RS07220

46. glycerol-3-phosphate acyltransferase (C16:1) (G3PAT161), EC 2.3.1.15
   Glycerol 3-phosphate + cis-hexadec-9-enoyl-[acyl-carrier protein] (n-C16:1) -> 1-hexadec-9-enoyl-sn-glycerol 3-phosphate + acyl carrier protein  (cytosol)
   Genes: WP_002290229.1 or (HMPREF1348_RS04370 and HMPREF1348_RS03600)

47. 1-hexadec-7-enoyl-sn-glycerol 3-phosphate O-acyltransferase (n-C16:1) (AGPAT161), EC 2.3.1.51
   1-hexadec-9-enoyl-sn-glycerol 3-phosphate + cis-hexadec-9-enoyl-[acyl-carrier protein] (n-C16:1) -> acyl carrier protein + 1,2-dihexadec-9-enoyl-sn-glycerol 3-phosphate  (cytosol)
   Genes: WP_002309961.1 or HMPREF1348_RS07220

48. CDP-diacylglycerol synthetase (n-C16:1) (DASYN161), EC 2.7.7.41
   CTP + H+ + 1,2-dihexadec-9-enoyl-sn-glycerol 3-phosphate -> CDP-1,2-dihexadec-9-enoylglycerol + Diphosphate  (cytosol)
   Genes: WP_002400343.1 or HMPREF1348_RS06390

49. Phosphatidylglycerol synthase (n-C16:1) (PGSA161), EC 2.7.8.5
   CDP-1,2-dihexadec-9-enoylglycerol + Glycerol 3-phosphate -> CMP + H+ + Phosphatidylglycerophosphate (dihexadec-9-enoyl, n-C16:1)  (cytosol)
   Genes: WP_002310442.1 or HMPREF1348_RS14370 or HMPREF1348_RS08730

50. phosphatidylglycerol phosphate phosphatase (n-C16:1) (PGPP161), EC 3.1.3.27
   H2O + Phosphatidylglycerophosphate (dihexadec-9-enoyl, n-C16:1) -> Phosphatidylglycerol (dihexadec-9-enoyl, n-C16:1) + phosphate  (cytosol)
   Genes: WP_002373868.1

51. glycerol-3-phosphate acyltransferase (C18:0) (G3PAT180), EC 2.3.1.15
   Glycerol 3-phosphate + Octadecanoyl-ACP (n-C18:0ACP) -> 1-octadecanoyl-sn-glycerol 3-phosphate + acyl carrier protein  (cytosol)
   Genes: WP_002290229.1 or (HMPREF1348_RS04370 and HMPREF1348_RS03600)

52. stearoyl-1-acylglycerol-3-phosphate O-acyltransferase (ACOAAGPAT180), EC 2.3.1.51
   1-octadecanoyl-sn-glycerol 3-phosphate + Stearoyl-CoA (n-C18:0CoA) -> CoA + 1,2-dioctadecanoyl-sn-glycerol 3-phosphate  (cytosol)
   Genes: HMPREF1348_RS07220 or WP_002309961.1

53. CDP-diacylglycerol synthetase (n-C18:0) (DASYN180), EC 2.7.7.41
   CTP + H+ + 1,2-dioctadecanoyl-sn-glycerol 3-phosphate -> CDP-1,2-dioctadecanoylglycerol + Diphosphate  (cytosol)
   Genes: WP_002400343.1 or HMPREF1348_RS06390

54. Phosphatidylglycerol synthase (n-C18:0) (PGSA180), EC 2.7.8.5
   CDP-1,2-dioctadecanoylglycerol + Glycerol 3-phosphate -> CMP + H+ + Phosphatidylglycerophosphate (dioctadecanoyl, n-C18:0)  (cytosol)
   Genes: WP_002310442.1 or HMPREF1348_RS08730 or HMPREF1348_RS14370

55. phosphatidylglycerol phosphate phosphatase (n-C18:0) (PGPP180), EC 3.1.3.27
   H2O + Phosphatidylglycerophosphate (dioctadecanoyl, n-C18:0) -> Phosphatidylglycerol (dioctadecanoyl, n-C18:0) + phosphate  (cytosol)
   Genes: WP_002373868.1

56. Phosphatidylserine syntase (n-C18:0) (PSSA180), EC 2.7.8.8
   CDP-1,2-dioctadecanoylglycerol + L-serine -> CMP + H+ + phosphatidylserine (dioctadecanoyl, n-C18:0)  (cytosol)

57. Phosphatidylserine decarboxylase (n-C18:0) (PSD180), EC 4.1.1.65
   H+ + phosphatidylserine (dioctadecanoyl, n-C18:0) -> CO2 + phosphatidylethanolamine (dioctadecanoyl, n-C18:0)  (cytosol)

58. 1-octadecanoyl-sn-glycerol 3-phosphate O-acyltransferase (n-C18:0) (AGPAT180), EC 2.3.1.51
   1-octadecanoyl-sn-glycerol 3-phosphate + Octadecanoyl-ACP (n-C18:0ACP) -> acyl carrier protein + 1,2-dioctadecanoyl-sn-glycerol 3-phosphate  (cytosol)
   Genes: HMPREF1348_RS07220 or WP_002309961.1

59. glycerol-3-phosphate acyltransferase (C18:1) (G3PAT181), EC 2.3.1.15
   Glycerol 3-phosphate + cis-octadec-11-enoyl-[acyl-carrier protein] (n-C18:1) -> 1-octadec-11-enoyl-sn-glycerol 3-phosphate + acyl carrier protein  (cytosol)
   Genes: WP_002290229.1 or (HMPREF1348_RS03600 and HMPREF1348_RS04370)

60. 1-octadec-7-enoyl-sn-glycerol 3-phosphate O-acyltransferase (n-C18:1) (AGPAT181), EC 2.3.1.51
   1-octadec-11-enoyl-sn-glycerol 3-phosphate + cis-octadec-11-enoyl-[acyl-carrier protein] (n-C18:1) -> acyl carrier protein + 1,2-dioctadec-11-enoyl-sn-glycerol 3-phosphate  (cytosol)
   Genes: HMPREF1348_RS07220 or WP_002309961.1

61. CDP-diacylglycerol synthetase (n-C18:1) (DASYN181), EC 2.7.7.41
   CTP + H+ + 1,2-dioctadec-11-enoyl-sn-glycerol 3-phosphate -> CDP-1,2-dioctadec-11-enoylglycerol + Diphosphate  (cytosol)
   Genes: WP_002400343.1 or HMPREF1348_RS06390

62. Phosphatidylglycerol synthase (n-C18:1) (PGSA181), EC 2.7.8.5
   CDP-1,2-dioctadec-11-enoylglycerol + Glycerol 3-phosphate -> CMP + H+ + Phosphatidylglycerophosphate (dioctadec-11-enoyl, n-C18:1)  (cytosol)
   Genes: HMPREF1348_RS14370 or HMPREF1348_RS08730 or WP_002310442.1

63. phosphatidylglycerol phosphate phosphatase (n-C18:1) (PGPP181), EC 3.1.3.27
   H2O + Phosphatidylglycerophosphate (dioctadec-11-enoyl, n-C18:1) -> Phosphatidylglycerol (dioctadec-11-enoyl, n-C18:1) + phosphate  (cytosol)
   Genes: WP_002373868.1

64. anteisopentadecanoyl-glycerol-3-phosphate O-acyltransferase (G3PATAI15), EC 2.3.1.15
   fa4coa,Anteiso-C15:0 CoA Anteisopentadecanoyl-CoA + Glycerol 3-phosphate + H+ -> 1-anteisopentadecanoyl-sn-glycerol 3-phosphate (12-methyl-tetradecanoyl, anteiso-C15) + CoA  (cytosol)
   Genes: WP_002290229.1 or (HMPREF1348_RS04370 and HMPREF1348_RS03600)

65. anteisopentadecanoyl-1-acylglycerol-3-phosphate O-acyltransferase (ACOAAGPATAI15), EC 2.3.1.51
   1-anteisopentadecanoyl-sn-glycerol 3-phosphate (12-methyl-tetradecanoyl, anteiso-C15) + fa4coa,Anteiso-C15:0 CoA Anteisopentadecanoyl-CoA -> CoA + H+ + 1,2-dianteisopentadecanoyl-sn-glycerol 3-phosphate (12-methyl-tetradecanoyl, anteiso-C15)  (cytosol)
   Genes: WP_002309961.1 or HMPREF1348_RS07220

66. anteisopentadecanoyl-phosphatidate cytidylyltransferase (DASYNAI15), EC 2.7.7.41
   CTP + H+ + 1,2-dianteisopentadecanoyl-sn-glycerol 3-phosphate (12-methyl-tetradecanoyl, anteiso-C15) -> CDP-1,2-dianteisopentadecanoylglycerol (12-methyl-tetradecanoyl, anteiso-C15) + Diphosphate  (cytosol)
   Genes: HMPREF1348_RS06390 or WP_002400343.1

67. anteisopentadecanoyl-CDPdiacylglycerolsn-glycerol-3-phosphate 3-phosphatidyltransferase (PGSAAI15), EC 2.7.8.5
   CDP-1,2-dianteisopentadecanoylglycerol (12-methyl-tetradecanoyl, anteiso-C15) + Glycerol 3-phosphate -> CMP + H+ + Phosphatidylglycerophosphate (12-methyl-tetradecanoyl, anteiso-C15)  (cytosol)
   Genes: HMPREF1348_RS14370 or HMPREF1348_RS08730 or WP_002310442.1

68. anteisopentadecanoyl-Phosphatidylglycerophosphate phosphohydrolase (PGPPAI15), EC 3.1.3.27
   H2O + Phosphatidylglycerophosphate (12-methyl-tetradecanoyl, anteiso-C15) -> Phosphatidylglycerol (12-methyl-tetradecanoyl, anteiso-C15) + phosphate  (cytosol)
   Genes: WP_002373868.1

69. anteisoheptadecanoyl-glycerol-3-phosphate O-acyltransferase (G3PATAI17), EC 2.3.1.15
   fa12coa,Anteiso-C17:0 CoA Anteisoheptadecanoyl-CoA + Glycerol 3-phosphate -> 1-anteisoheptadecanoyl-sn-glycerol 3-phosphate (14-methyl-hexadecanoyl, anteiso-C17) + CoA  (cytosol)
   Genes: WP_002290229.1 or (HMPREF1348_RS03600 and HMPREF1348_RS04370)

70. anteisoheptadecanoyl-1-acylglycerol-3-phosphate O-acyltransferase (ACOAAGPATAI17), EC 2.3.1.51
   1-anteisoheptadecanoyl-sn-glycerol 3-phosphate (14-methyl-hexadecanoyl, anteiso-C17) + fa12coa,Anteiso-C17:0 CoA Anteisoheptadecanoyl-CoA -> CoA + 1,2-dianteisoheptadecanoyl-sn-glycerol 3-phosphate (14-methyl-hexadecanoyl, anteiso-C17)  (cytosol)
   Genes: HMPREF1348_RS07220 or WP_002309961.1

71. anteisoheptadecanoyl-phosphatidate cytidylyltransferase (DASYNAI17), EC 2.7.7.41
   CTP + H+ + 1,2-dianteisoheptadecanoyl-sn-glycerol 3-phosphate (14-methyl-hexadecanoyl, anteiso-C17) -> CDP-1,2-dianteisoheptadecanoylglycerol (14-methyl-hexadecanoyl, anteiso-C17) + Diphosphate  (cytosol)
   Genes: HMPREF1348_RS06390 or WP_002400343.1

72. anteisoheptadecanoyl-CDPdiacylglycerolsn-glycerol-3-phosphate 3-phosphatidyltransferase (PGSAAI17), EC 2.7.8.5
   CDP-1,2-dianteisoheptadecanoylglycerol (14-methyl-hexadecanoyl, anteiso-C17) + Glycerol 3-phosphate -> CMP + H+ + Phosphatidylglycerophosphate (14-methyl-hexadecanoyl, anteiso-C17)  (cytosol)
   Genes: HMPREF1348_RS08730 or HMPREF1348_RS14370 or WP_002310442.1

73. anteisoheptadecanoyl-Phosphatidylglycerophosphate phosphohydrolase (PGPPAI17), EC 3.1.3.27
   H2O + Phosphatidylglycerophosphate (14-methyl-hexadecanoyl, anteiso-C17) -> Phosphatidylglycerol (14-methyl-hexadecanoyl, anteiso-C17) + phosphate  (cytosol)
   Genes: WP_002373868.1

74. anteisoheptadecanoyl-CDPdiacylglycerol-serine O-phosphatidyltransferase (PSSAAI17), EC 2.7.8.8
   CDP-1,2-dianteisoheptadecanoylglycerol (14-methyl-hexadecanoyl, anteiso-C17) + L-serine -> CMP + H+ + Phosphatidylserine (14-methyl-hexadecanoyl, anteiso-C17)  (cytosol)

75. anteisoheptadecanoyl-phosphatidylserine decarboxylase (PSDAI17), EC 4.1.1.65
   H+ + Phosphatidylserine (14-methyl-hexadecanoyl, anteiso-C17) -> CO2 + Phosphatidylethanolamine (14-methyl-hexadecanoyl, anteiso-C17)  (cytosol)

76. anteisoheptadecanoyl-phosphatidic acid phosphatase (PAAI17P), EC 3.1.3.4
   H2O + 1,2-dianteisoheptadecanoyl-sn-glycerol 3-phosphate (14-methyl-hexadecanoyl, anteiso-C17) -> 1,2-Dianteisoheptadecanoyl-sn-glycerol + phosphate  (cytosol)

77. anteisoheptadecanoyl-UDP-glucosyltransferase (monoglucosyl) (AIHDUDPMG)
   1,2-Dianteisoheptadecanoyl-sn-glycerol + UDPglucose <-> H+ + Monoglucosyl-1,2 dianteisoheptadecanoylglycerol + UDP  (cytosol)

78. anteisoheptadecanoyl-UDP-glucosyltransferase (diglucosyl) (AIHDUPDG)
   Monoglucosyl-1,2 dianteisoheptadecanoylglycerol + UDPglucose <-> Diglucosyl-1,2 dianteisoheptadecanoylglycerol + H+ + UDP  (cytosol)

79. anteisoheptadecanoyl-Diacylglycerol kinase (IAHDGK), EC 2.7.1.107
   1,2-Dianteisoheptadecanoyl-sn-glycerol + ATP -> ADP + H+ + 1,2-dianteisoheptadecanoyl-sn-glycerol 3-phosphate (14-methyl-hexadecanoyl, anteiso-C17)  (cytosol)
   Genes: HMPREF1348_RS10405 or WP_002309692.1 or WP_002373119.1 or WP_002292050.1 or WP_002373750.1 or WP_002374562.1

80. isotetradecanoyl-glycerol-3-phosphate O-acyltransferase (G3PATI14), EC 2.3.1.15
   Glycerol 3-phosphate + H+ + fa1coa,Iso-C14:0 CoA Isotetradecanoyl-CoA -> 1-isotetradecanoyl-sn-glycerol 3-phosphate (12-methyl-tridecanoyl, iso-C14) + CoA  (cytosol)
   Genes: WP_002290229.1 or (HMPREF1348_RS04370 and HMPREF1348_RS03600)

81. isotetradecanoyl-1-acylglycerol-3-phosphate O-acyltransferase (ACOAAGPATI14), EC 2.3.1.51
   1-isotetradecanoyl-sn-glycerol 3-phosphate (12-methyl-tridecanoyl, iso-C14) + fa1coa,Iso-C14:0 CoA Isotetradecanoyl-CoA -> CoA + H+ + 1,2-diisotetradecanoyl-sn-glycerol 3-phosphate (12-methyl-tridecanoyl, iso-C14)  (cytosol)
   Genes: HMPREF1348_RS07220 or WP_002309961.1

82. isotetradecanoyl-phosphatidate cytidylyltransferase (DASYNI14), EC 2.7.7.41
   CTP + H+ + 1,2-diisotetradecanoyl-sn-glycerol 3-phosphate (12-methyl-tridecanoyl, iso-C14) -> CDP-1,2-diisotetradecanoylglycerol (12-methyl-tridecanoyl, iso-C14) + Diphosphate  (cytosol)
   Genes: WP_002400343.1 or HMPREF1348_RS06390

83. isotetradecanoyl-CDPdiacylglycerolsn-glycerol-3-phosphate 3-phosphatidyltransferase (PGSAI14), EC 2.7.8.5
   CDP-1,2-diisotetradecanoylglycerol (12-methyl-tridecanoyl, iso-C14) + Glycerol 3-phosphate -> CMP + H+ + Phosphatidylglycerophosphate (12-methyltridecanoyl, iso-C14)  (cytosol)
   Genes: HMPREF1348_RS08730 or HMPREF1348_RS14370 or WP_002310442.1

84. isotetradecanoyl-Phosphatidylglycerophosphate phosphohydrolase (PGPPI14), EC 3.1.3.27
   H2O + Phosphatidylglycerophosphate (12-methyltridecanoyl, iso-C14) -> Phosphatidylglycerol (12-methyltridecanoyl, iso-C14) + phosphate  (cytosol)
   Genes: WP_002373868.1

85. isopentadecanoyl-glycerol-3-phosphate O-acyltransferase (G3PATI15), EC 2.3.1.15
   Glycerol 3-phosphate + H+ + fa3coa,Iso-C15:0 CoA Isopentadecanoyl-CoA -> 1-isopentadecanoyl-sn-glycerol 3-phosphate (13-methyl-tetradecanoyl, iso-C15) + CoA  (cytosol)
   Genes: WP_002290229.1 or (HMPREF1348_RS04370 and HMPREF1348_RS03600)

86. isopentadecanoyl-1-acylglycerol-3-phosphate O-acyltransferase (ACOAAGPATI15), EC 2.3.1.51
   1-isopentadecanoyl-sn-glycerol 3-phosphate (13-methyl-tetradecanoyl, iso-C15) + fa3coa,Iso-C15:0 CoA Isopentadecanoyl-CoA -> CoA + H+ + 1,2-diisopentadecanoyl-sn-glycerol 3-phosphate (13-methyl-tetradecanoyl, iso-C15)  (cytosol)
   Genes: HMPREF1348_RS07220 or WP_002309961.1

87. isopentadecanoyl-phosphatidate cytidylyltransferase (DASYNI15), EC 2.7.7.41
   CTP + H+ + 1,2-diisopentadecanoyl-sn-glycerol 3-phosphate (13-methyl-tetradecanoyl, iso-C15) -> CDP-1,2-diisopentadecanoylglycerol (13-methyl-tetradecanoyl, iso-C15) + Diphosphate  (cytosol)
   Genes: HMPREF1348_RS06390 or WP_002400343.1

88. isopentadecanoyl-CDPdiacylglycerolsn-glycerol-3-phosphate 3-phosphatidyltransferase (PGSAI15), EC 2.7.8.5
   CDP-1,2-diisopentadecanoylglycerol (13-methyl-tetradecanoyl, iso-C15) + Glycerol 3-phosphate -> CMP + H+ + Phosphatidylglycerophosphate (13-methyltetradecanoyl, iso-C15)  (cytosol)
   Genes: HMPREF1348_RS08730 or HMPREF1348_RS14370 or WP_002310442.1

89. isopentadecanoyl-Phosphatidylglycerophosphate phosphohydrolase (PGPPI15), EC 3.1.3.27
   H2O + Phosphatidylglycerophosphate (13-methyltetradecanoyl, iso-C15) -> Phosphatidylglycerol (13-methyltetradecanoyl, iso-C15) + phosphate  (cytosol)
   Genes: WP_002373868.1

90. isohexadecanoyl-glycerol-3-phosphate O-acyltransferase (G3PATI16), EC 2.3.1.15
   Glycerol 3-phosphate + H+ + fa6coa,Iso-C16:0 CoA Isohexadecanoyl-CoA -> 1-isohexadecanoyl-sn-glycerol 3-phosphate (14-methyl-pentadecanoyl, iso-C16) + CoA  (cytosol)
   Genes: WP_002290229.1 or (HMPREF1348_RS04370 and HMPREF1348_RS03600)

91. isohexadecanoyl-1-acylglycerol-3-phosphate O-acyltransferase (ACOAAGPATI16), EC 2.3.1.51
   1-isohexadecanoyl-sn-glycerol 3-phosphate (14-methyl-pentadecanoyl, iso-C16) + fa6coa,Iso-C16:0 CoA Isohexadecanoyl-CoA -> CoA + H+ + 1,2-diisohexadecanoyl-sn-glycerol 3-phosphate (14-methyl-pentadecanoyl, iso-C16)  (cytosol)
   Genes: HMPREF1348_RS07220 or WP_002309961.1

92. isohexadecanoyl-phosphatidate cytidylyltransferase (DASYNI16), EC 2.7.7.41
   CTP + H+ + 1,2-diisohexadecanoyl-sn-glycerol 3-phosphate (14-methyl-pentadecanoyl, iso-C16) -> CDP-1,2-diisohexadecanoylglycerol (14-methyl-pentadecanoyl, iso-C16) + Diphosphate  (cytosol)
   Genes: WP_002400343.1 or HMPREF1348_RS06390

93. isohexadecanoyl-CDPdiacylglycerolsn-glycerol-3-phosphate 3-phosphatidyltransferase (PGSAI16), EC 2.7.8.5
   CDP-1,2-diisohexadecanoylglycerol (14-methyl-pentadecanoyl, iso-C16) + Glycerol 3-phosphate -> CMP + H+ + Phosphatidylglycerophosphate (14-methylpentadecanoyl, iso-C16)  (cytosol)
   Genes: HMPREF1348_RS14370 or HMPREF1348_RS08730 or WP_002310442.1

94. isohexadecanoyl-Phosphatidylglycerophosphate phosphohydrolase (PGPPI16), EC 3.1.3.27
   H2O + Phosphatidylglycerophosphate (14-methylpentadecanoyl, iso-C16) -> Phosphatidylglycerol (14-methylpentadecanoyl, iso-C16) + phosphate  (cytosol)
   Genes: WP_002373868.1

95. isoheptadecanoyl-glycerol-3-phosphate O-acyltransferase (G3PATI17), EC 2.3.1.15
   Glycerol 3-phosphate + fa11coa, Iso-C17:0 CoA Isoheptadecanoyl-CoA -> 1-isoheptadecanoyl-sn-glycerol 3-phosphate (15-methyl-hexadecanoyl, iso-C17) + CoA  (cytosol)
   Genes: WP_002290229.1 or (HMPREF1348_RS03600 and HMPREF1348_RS04370)

96. isoheptadecanoyl-1-acylglycerol-3-phosphate O-acyltransferase (ACOAAGPATI17), EC 2.3.1.51
   1-isoheptadecanoyl-sn-glycerol 3-phosphate (15-methyl-hexadecanoyl, iso-C17) + fa11coa, Iso-C17:0 CoA Isoheptadecanoyl-CoA -> CoA + 1,2-diisoheptadecanoyl-sn-glycerol 3-phosphate (15-methyl-hexadecanoyl, iso-C17)  (cytosol)
   Genes: WP_002309961.1 or HMPREF1348_RS07220

97. isoheptadecanoyl-phosphatidate cytidylyltransferase (DASYNI17), EC 2.7.7.41
   CTP + H+ + 1,2-diisoheptadecanoyl-sn-glycerol 3-phosphate (15-methyl-hexadecanoyl, iso-C17) -> CDP-1,2-diisoheptadecanoylglycerol (15-methyl-hexadecanoyl, iso-C17) + Diphosphate  (cytosol)
   Genes: WP_002400343.1 or HMPREF1348_RS06390

98. isoheptadecanoyl-CDPdiacylglycerolsn-glycerol-3-phosphate 3-phosphatidyltransferase (PGSAI17), EC 2.7.8.5
   CDP-1,2-diisoheptadecanoylglycerol (15-methyl-hexadecanoyl, iso-C17) + Glycerol 3-phosphate -> CMP + H+ + Phosphatidylglycerophosphate (15-methyl-hexadecanoyl, iso-C17)  (cytosol)
   Genes: HMPREF1348_RS08730 or HMPREF1348_RS14370 or WP_002310442.1

99. isoheptadecanoyl-Phosphatidylglycerophosphate phosphohydrolase (PGPPI17), EC 3.1.3.27
   H2O + Phosphatidylglycerophosphate (15-methyl-hexadecanoyl, iso-C17) -> Phosphatidylglycerol (15-methyl-hexadecanoyl, iso-C17) + phosphate  (cytosol)
   Genes: WP_002373868.1

100. isoheptadecanoyl-CDPdiacylglycerol-serine O-phosphatidyltransferase (PSSAI17), EC 2.7.8.8
   CDP-1,2-diisoheptadecanoylglycerol (15-methyl-hexadecanoyl, iso-C17) + L-serine -> CMP + H+ + Phosphatidylserine (15-methyl-hexadecanoyl, iso-C17)  (cytosol)

101. isoheptadecanoyl-phosphatidylserine decarboxylase (PSDI17), EC 4.1.1.65
   H+ + Phosphatidylserine (15-methyl-hexadecanoyl, iso-C17) -> CO2 + Phosphatidylethanolamine (15-methyl-hexadecanoyl, iso-C17)  (cytosol)

102. isoheptadecanoyl-phosphatidic acid phosphatase (PAI17P), EC 3.1.3.4
   H2O + 1,2-diisoheptadecanoyl-sn-glycerol 3-phosphate (15-methyl-hexadecanoyl, iso-C17) -> 1,2-Diisoheptadecanoyl-sn-glycerol + phosphate  (cytosol)

103. isoheptadecanoyl-Diacylglycerol kinase (IHDGK), EC 2.7.1.107
   1,2-Diisoheptadecanoyl-sn-glycerol + ATP -> ADP + H+ + 1,2-diisoheptadecanoyl-sn-glycerol 3-phosphate (15-methyl-hexadecanoyl, iso-C17)  (cytosol)
   Genes: WP_002374562.1 or WP_002373750.1 or WP_002292050.1 or WP_002373119.1 or WP_002309692.1 or HMPREF1348_RS10405

104. glycerol-3-phosphate cytidylyltransferase (G3PCT), EC 2.7.7.39
   CTP + Glycerol 3-phosphate + H+ -> CDPglycerol + Diphosphate  (cytosol)
   Genes: HMPREF1348_RS14945 or tagD

105. Glycerol-3-Phosphate Dehydrogenase (NAD) (G3PD1), EC 1.1.1.94
   Glycerol 3-phosphate + NAD+ <-> Dihydroxyacetone phosphate + H+ + NADH  (cytosol)
   Genes: (HMPREF1348_RS10580 or HMPREF1348_RS10170) or (HMPREF1348_RS10170 or HMPREF1348_RS10580)

106. Alkaline Phosphatase (ALKP), EC 3.1.3.1
   Dihydroxyacetone phosphate + H2O -> glycerone + phosphate  (cytosol)
   Genes: WP_002374032.1 or WP_002288584.1

107. glycerol-3-phosphate dehydrogenase (NADP) (G3PD2), EC 1.1.1.94
   Glycerol 3-phosphate + NADP+ -> Dihydroxyacetone phosphate + H+ + NADPH  (cytosol)
   Genes: (HMPREF1348_RS10170 or HMPREF1348_RS10580) or (HMPREF1348_RS10170 or HMPREF1348_RS10580)

108. glycerol-3-phosphate dehydrogenase (ubiquinone-8) (G3PD5), EC 1.1.99.5
   Glycerol 3-phosphate + Ubiquinone-8 -> Dihydroxyacetone phosphate + Ubiquinol-8  (cytosol)
   Genes: WP_002291040.1 or WP_002400531.1

109. glycerol 3 phosphate dehydrogenase FAD (G3PD8), EC 1.1.5.3
   FAD + Glycerol 3-phosphate -> Dihydroxyacetone phosphate + FADH2  (cytosol)
   Genes: WP_002291040.1 or WP_002400531.1

110. glycerol 3 phosphate oxidase (G3PO), EC 1.1.3.21
   Glycerol 3-phosphate + O2 -> Dihydroxyacetone phosphate + Hydrogen peroxide  (cytosol)
   Genes: HMPREF1348_RS14385 or WP_025478551.1

111. Glycerophosphodiester glycerophosphohydrolase (GPDGPH)
   Glycerophosphodiester + H2O <-> Glycerol 3-phosphate + H+ + alcohol  (cytosol)
   Genes: WP_029682531.1 or WP_002290344.1

112. N-Acyl-L-amino-acid amidohydrolase (ALAAH)
   N-Acyl-L-amino acid + H2O <-> R total + H+ + L-2-Amino acid  (cytosol)
   Genes: WP_002400563.1

113. apolipoprotein N acyl transferase (APAT), EC 2.3.1.-
   Acetyl-CoA + H2O + 2,3,4,5-Tetrahydrodipicolinate <-> N Acetyl L 2 amino 6 oxopimelate + CoA  (cytosol)
   Genes: 1134806.3.1138.peg

114. CTP:D-fructose-6-phosphate 1-phosphotransferase (CTPF6PT)
   CTP + D-Fructose 6-phosphate <-> CDP + D-Fructose 1,6-bisphosphate + H+  (cytosol)
   Genes: HMPREF1348_RS12125 or HMPREF1348_RS08090 or HMPREF1348_RS09495

115. diacylglycerol kinase (n-C12:0) (DAGK120), EC 2.7.1.107
   1,2-Diacyl-sn-glycerol (didodecanoyl, n-C12:0) + ATP -> ADP + H+ + 1,2-didodecanoyl-sn-glycerol 3-phosphate  (cytosol)
   Genes: WP_002292050.1 or WP_002373750.1 or WP_002374562.1 or WP_002373119.1 or WP_002309692.1 or HMPREF1348_RS10405

116. diacylglycerol kinase (n-C14:0) (DAGK140), EC 2.7.1.107
   1,2-Diacyl-sn-glycerol (ditetradecanoyl, n-C14:0) + ATP -> ADP + H+ + 1,2-ditetradecanoyl-sn-glycerol 3-phosphate  (cytosol)
   Genes: WP_002373750.1 or WP_002374562.1 or WP_002292050.1 or WP_002373119.1 or WP_002309692.1 or HMPREF1348_RS10405

117. diacylglycerol kinase (n-C14:1) (DAGK141), EC 2.7.1.107
   1,2-Diacyl-sn-glycerol (ditetradec-7-enoyl, n-C14:1) + ATP -> ADP + H+ + 1,2-ditetradec-7-enoyl-sn-glycerol 3-phosphate  (cytosol)
   Genes: WP_002374562.1 or WP_002373750.1 or WP_002292050.1 or WP_002373119.1 or WP_002309692.1 or HMPREF1348_RS10405

118. diacylglycerol kinase (n-C16:0) (DAGK160), EC 2.7.1.107
   1,2-Diacyl-sn-glycerol (dihexadecanoyl, n-C16:0) + ATP -> ADP + H+ + 1,2-dihexadecanoyl-sn-glycerol 3-phosphate  (cytosol)
   Genes: WP_002373119.1 or WP_002292050.1 or WP_002373750.1 or WP_002374562.1 or HMPREF1348_RS10405 or WP_002309692.1

119. diacylglycerol kinase (n-C16:1) (DAGK161), EC 2.7.1.107
   1,2-Diacyl-sn-glycerol (dihexadec-9-enoyl, n-C16:1) + ATP -> ADP + H+ + 1,2-dihexadec-9-enoyl-sn-glycerol 3-phosphate  (cytosol)
   Genes: WP_002373119.1 or WP_002373750.1 or WP_002374562.1 or WP_002292050.1 or HMPREF1348_RS10405 or WP_002309692.1

120. diacylglycerol kinase (n-C18:0) (DAGK180), EC 2.7.1.107
   1,2-Diacyl-sn-glycerol (dioctadecanoyl, n-C18:0) + ATP -> ADP + H+ + 1,2-dioctadecanoyl-sn-glycerol 3-phosphate  (cytosol)
   Genes: WP_002309692.1 or HMPREF1348_RS10405 or WP_002292050.1 or WP_002373750.1 or WP_002374562.1 or WP_002373119.1

121. diacylglycerol kinase (n-C18:1) (DAGK181), EC 2.7.1.107
   1,2-Diacyl-sn-glycerol (dioctadec-11-enoyl, n-C18:1) + ATP -> ADP + H+ + 1,2-dioctadec-11-enoyl-sn-glycerol 3-phosphate  (cytosol)
   Genes: WP_002373119.1 or WP_002292050.1 or WP_002374562.1 or WP_002373750.1 or HMPREF1348_RS10405 or WP_002309692.1

122. Ethanolamine-Phosphate Cytidylyltransferase (EPCTX), EC 2.7.7.14
   (2-Aminoethyl)phosphonate + CTP + H+ -> CMP-2-aminoethylphosphonate + Diphosphate  (cytosol)
   Genes: HMPREF1348_RS08910

123. Glycerol 1,2-cyclic phosphate 2-glycerophosphohydrolase (GCPGPH)
   Glycerol 1,2-cyclic phosphate + H2O <-> DL-Glyceryl 1-phosphate  (cytosol)
   Genes: WP_002290344.1 or WP_029682531.1

124. Glycerophosphodiester Phosphodiesterase (Glycerophosphocholine) (GPDDA1), EC 3.1.4.2, 3.1.4.46
   sn-Glycero-3-phosphocholine + H2O -> Choline + Glycerol 3-phosphate + H+  (cytosol)
   Genes: (HMPREF1348_RS05780 or WP_002372646.1 or HMPREF1348_RS06620 or HMPREF1348_RS05250 or HMPREF1348_RS12985 or WP_002317578.1) or (WP_002290344.1 or WP_029682531.1)

125. Choline dehydrogenase (NADP) (CHOLDH)
   Choline + NADP+ <-> betaine aldehyde + H+ + NADPH  (cytosol)
   Genes: WP_025478432.1 or WP_025478510.1 or WP_002373847.1 or HMPREF1348_RS12015 or WP_002374227.1

126. Choline Kinase (CHOLK), EC 2.7.1.32
   ATP + Choline -> ADP + choline phosphate(1-) + H+  (cytosol)
   Genes: HMPREF1348_RS12120 or WP_002374286.1

127. Glycerophosphodiester phosphodiesterase (Glycerophosphoethanolamine) (GPDDA2), EC 3.1.4.46
   sn-Glycero-3-phosphoethanolamine + H2O -> Ethanolamine + Glycerol 3-phosphate + H+  (cytosol)
   Genes: (HMPREF1348_RS12985 or WP_002317578.1 or HMPREF1348_RS05250 or HMPREF1348_RS06620 or WP_002372646.1 or HMPREF1348_RS05780) or (WP_002290344.1 or WP_029682531.1)

128. Glycerophosphodiester phosphodiesterase (Glycerophosphoglycerol) (GPDDA4), EC 3.1.4.46
   Glycerophosphoglycerol + H2O -> Glycerol 3-phosphate + Glycerol + H+  (cytosol)
   Genes: HMPREF1348_RS06620 or WP_002372646.1 or HMPREF1348_RS05250 or WP_002317578.1 or HMPREF1348_RS12985 or HMPREF1348_RS05780

129. anteisopentadecanoyl-Diacylglycerol kinase (IAPDGK), EC 2.7.1.107
   1,2-Dianteisopentadecanoyl-sn-glycerol + ATP -> ADP + H+ + 1,2-dianteisopentadecanoyl-sn-glycerol 3-phosphate (12-methyl-tetradecanoyl, anteiso-C15)  (cytosol)
   Genes: HMPREF1348_RS10405 or WP_002309692.1 or WP_002373119.1 or WP_002292050.1 or WP_002374562.1 or WP_002373750.1

130. isohexadecanoyl-Diacylglycerol kinase (IHXDGK), EC 2.7.1.107
   1,2-Diisohexadecanoyl-sn-glycerol + ATP -> ADP + H+ + 1,2-diisohexadecanoyl-sn-glycerol 3-phosphate (14-methyl-pentadecanoyl, iso-C16)  (cytosol)
   Genes: WP_002373119.1 or WP_002292050.1 or WP_002374562.1 or WP_002373750.1 or HMPREF1348_RS10405 or WP_002309692.1

131. isopentadecanoyl-Diacylglycerol kinase (IPDGK), EC 2.7.1.107
   1,2-Diisopentadecanoyl-sn-glycerol + ATP -> ADP + H+ + 1,2-diisopentadecanoyl-sn-glycerol 3-phosphate (13-methyl-tetradecanoyl, iso-C15)  (cytosol)
   Genes: WP_002373119.1 or WP_002374562.1 or WP_002373750.1 or WP_002292050.1 or HMPREF1348_RS10405 or WP_002309692.1

132. isotetradecanoyl-Diacylglycerol kinase (ITDGK), EC 2.7.1.107
   1,2-Diisotetradecanoyl-sn-glycerol + ATP -> ADP + H+ + 1,2-diisotetradecanoyl-sn-glycerol 3-phosphate (12-methyl-tridecanoyl, iso-C14)  (cytosol)
   Genes: HMPREF1348_RS10405 or WP_002309692.1 or WP_002373119.1 or WP_002373750.1 or WP_002374562.1 or WP_002292050.1

133. Lysolecithin 2,3-acylmutase (LPCHOL23AM)
   2-Acyl-Sn-Glycero-3-Phosphocholine <-> lysophosphatidylcholine  (cytosol)
   Genes: HMPREF1348_RS06145 or glmM

134. Phosphoethanolamine Cytidyltransferase (PETHCT), EC 2.7.7.14
   CTP + O-phosphonatoethanaminium(1-) + H+ -> CDP-ethanolamine(1-) + Diphosphate  (cytosol)
   Genes: HMPREF1348_RS08910

135. Alkyl Acylglycerol Phosphoethanolamine Transferase (AGLPET)
   1-alkyl 2-acylglycerol + CDP-ethanolamine(1-) + H+ -> 1-alkyl 2-acylglycerol 3-phosphoethanolamine + CMP + H2O  (cytosol)
   Genes: WP_002375269.1 or HMPREF1348_RS15225

Genes: HMPREF1348_RS14530, HMPREF1348_RS08965, WP_025478419.1, HMPREF1348_RS07220, WP_002309961.1, WP_002375269.1, HMPREF1348_RS15225, WP_002400563.1, WP_002374032.1, WP_002288584.1, 1134806.3.1138.peg, WP_025478432.1, WP_025478510.1, WP_002373847.1, HMPREF1348_RS12015, WP_002374227.1, HMPREF1348_RS12120, WP_002374286.1, HMPREF1348_RS06990, HMPREF1348_RS10655, HMPREF1348_RS12125, HMPREF1348_RS08090, HMPREF1348_RS09495, WP_002292050.1, WP_002373750.1, WP_002374562.1, WP_002373119.1, WP_002309692.1, HMPREF1348_RS10405, WP_002400343.1, HMPREF1348_RS06390, HMPREF1348_RS08910, WP_002290229.1, HMPREF1348_RS04370, HMPREF1348_RS03600, HMPREF1348_RS14945, tagD, HMPREF1348_RS10580, HMPREF1348_RS10170, WP_002291040.1, WP_002400531.1, HMPREF1348_RS14385, WP_025478551.1, WP_002290344.1, WP_029682531.1, HMPREF1348_RS10345, WP_002373950.1, HMPREF1348_RS13065, WP_010731869.1, HMPREF1348_RS14390, HMPREF1348_RS05780, WP_002372646.1, HMPREF1348_RS06620, HMPREF1348_RS05250, HMPREF1348_RS12985, WP_002317578.1, HMPREF1348_RS06145, glmM, WP_002373868.1, WP_002310442.1, HMPREF1348_RS08730, HMPREF1348_RS14370